A KEGG organism pathway
Organism: Massilia forsythiae (Prokaryotes > Bacteria > Betaproteobacteria > Massilia)
Projected from a reference pathway through KEGG orthologs, so not all of it need apply to this organism.
Only part of this genome's gene assignments is listed here. (part 4 of 8)

## Reaction sequence 62 (genes listed for only part of it)
Step 9: D-Glycerate <=> 3-Phospho-D-glycerate. Reaction R01514.
Step 10: From the product of step 7: Glycine <=> Ammonia. Reaction R01221 (gcvP, HH212_08915, lpdA, HH212_21105, gcvT, gcvH), as in step 4 of reaction sequence 33.

## Reaction sequence 63 (genes listed for only part of it)
Step 1: L-Leucine <=> 4-Methyl-2-oxopentanoate. Reaction R01090.
Step 2: 4-Methyl-2-oxopentanoate + Enzyme N6-(lipoyl)lysine => [Dihydrolipoyllysine-residue (2-methylpropanoyl)transferase] S-(3-methylbutanoyl)dihydrolipoyllysine. 4-Methyl-2-oxopentanoate + Thiamin diphosphate <=> 3-Methyl-1-hydroxybutyl-ThPP + CO2 (R07601, EC 1.2.4.4). Catalysed by 2-oxoisovalerate dehydrogenase E1 component subunit alpha: HH212_21120; 2-oxoisovalerate dehydrogenase E1 component subunit beta: HH212_21115. Then: 3-Methyl-1-hydroxybutyl-ThPP + Enzyme N6-(lipoyl)lysine <=> [Dihydrolipoyllysine-residue (2-methylpropanoyl)transferase] S-(3-methylbutanoyl)dihydrolipoyllysine + Thiamin diphosphate (R07602, EC 1.2.4.4). Catalysed by 2-oxoisovalerate dehydrogenase E1 component subunit alpha: HH212_21120; 2-oxoisovalerate dehydrogenase E1 component subunit beta: HH212_21115.
Step 3: [Dihydrolipoyllysine-residue (2-methylpropanoyl)transferase] S-(3-methylbutanoyl)dihydrolipoyllysine <=> 3-Methylbutanoyl-CoA + Enzyme N6-(dihydrolipoyl)lysine. 3-Methylbutanoyl-CoA + Enzyme N6-(dihydrolipoyl)lysine <=> CoA + [Dihydrolipoyllysine-residue (2-methylpropanoyl)transferase] S-(3-methylbutanoyl)dihydrolipoyllysine (R04097, EC 2.3.1.168). Catalysed by 2-oxoisovalerate dehydrogenase E2 component (dihydrolipoyl transacylase): HH212_21110.
Step 4: Enzyme N6-(dihydrolipoyl)lysine <=> Enzyme N6-(lipoyl)lysine. Reaction R07618 (HH212_08915, lpdA, HH212_21105), as in step 6 of reaction sequence 3.
Step 5: From the product of step 3: 3-Methylbutanoyl-CoA <=> 3-Methylcrotonyl-CoA. 3-Methylbutanoyl-CoA + FAD <=> 3-Methylcrotonyl-CoA + FADH2 (R04095, EC 1.3.8.4). Catalysed by isovaleryl-CoA dehydrogenase: HH212_08670.
Step 6: 3-Methylcrotonyl-CoA <=> 3-Methylglutaconyl-CoA. ATP + 3-Methylcrotonyl-CoA + HCO3- <=> ADP + Orthophosphate + 3-Methylglutaconyl-CoA (R04138, EC 6.4.1.4). Catalysed by 3-methylcrotonyl-CoA carboxylase alpha subunit: HH212_08530; 3-methylcrotonyl-CoA carboxylase beta subunit: HH212_08560.
Step 7: 3-Methylglutaconyl-CoA <=> (S)-3-Hydroxy-3-methylglutaryl-CoA. (S)-3-Hydroxy-3-methylglutaryl-CoA <=> 3-Methylglutaconyl-CoA + H2O (R02085, EC 4.2.1.18). Catalysed by methylglutaconyl-CoA hydratase: HH212_08555.
Step 8: (S)-3-Hydroxy-3-methylglutaryl-CoA <=> Acetoacetate. (S)-3-Hydroxy-3-methylglutaryl-CoA <=> Acetyl-CoA + Acetoacetate (R01360, EC 4.1.3.4). Catalysed by hydroxymethylglutaryl-CoA lyase: HH212_08520.

## Reaction sequence 64 (genes listed for only part of it)
Step 1: D-Glyceraldehyde 3-phosphate + Pyruvate <=> 1-Deoxy-D-xylulose 5-phosphate. Pyruvate + D-Glyceraldehyde 3-phosphate <=> 1-Deoxy-D-xylulose 5-phosphate + CO2 (R05636, EC 2.2.1.7). Catalysed by 1-deoxy-D-xylulose-5-phosphate synthase: dxs (HH212_04030).
Step 2: 1-Deoxy-D-xylulose 5-phosphate <=> 2-C-Methyl-D-erythritol 4-phosphate. 2-C-Methyl-D-erythritol 4-phosphate + NADP+ <=> 1-Deoxy-D-xylulose 5-phosphate + NADPH + H+ (R05688, EC 1.1.1.267). Catalysed by 1-deoxy-D-xylulose-5-phosphate reductoisomerase: HH212_18430.
Step 3: 2-C-Methyl-D-erythritol 4-phosphate <=> 4-(Cytidine 5'-diphospho)-2-C-methyl-D-erythritol. 2-C-Methyl-D-erythritol 4-phosphate + CTP <=> 4-(Cytidine 5'-diphospho)-2-C-methyl-D-erythritol + Diphosphate (R05633, EC 2.7.7.60). Catalysed by 2-C-methyl-D-erythritol 4-phosphate cytidylyltransferase: HH212_16050.
Step 4: 4-(Cytidine 5'-diphospho)-2-C-methyl-D-erythritol <=> 2-Phospho-4-(cytidine 5'-diphospho)-2-C-methyl-D-erythritol. 4-(Cytidine 5'-diphospho)-2-C-methyl-D-erythritol + ATP <=> 2-Phospho-4-(cytidine 5'-diphospho)-2-C-methyl-D-erythritol + ADP (R05634, EC 2.7.1.148). Catalysed by 4-diphosphocytidyl-2-C-methyl-D-erythritol kinase: ispE (HH212_06060).
Step 5: 2-Phospho-4-(cytidine 5'-diphospho)-2-C-methyl-D-erythritol <=> 2-C-Methyl-D-erythritol 2,4-cyclodiphosphate. 2-Phospho-4-(cytidine 5'-diphospho)-2-C-methyl-D-erythritol <=> 2-C-Methyl-D-erythritol 2,4-cyclodiphosphate + CMP (R05637, EC 4.6.1.12). Catalysed by 2-C-methyl-D-erythritol 2,4-cyclodiphosphate synthase: HH212_16055.
Step 6: 2-C-Methyl-D-erythritol 2,4-cyclodiphosphate <=> 1-Hydroxy-2-methyl-2-butenyl 4-diphosphate. 2-C-Methyl-D-erythritol 2,4-cyclodiphosphate + 2 Reduced ferredoxin <=> 1-Hydroxy-2-methyl-2-butenyl 4-diphosphate + H2O + 2 Oxidized ferredoxin (R08689, EC 1.17.7.1). Catalysed by (E)-4-hydroxy-3-methylbut-2-enyl-diphosphate synthase: ispG (HH212_15475). Alternatively: 1-Hydroxy-2-methyl-2-butenyl 4-diphosphate + H2O + Oxidized flavodoxin <=> 2-C-Methyl-D-erythritol 2,4-cyclodiphosphate + Reduced flavodoxin (R10859, EC 1.17.7.3). Catalysed by (E)-4-hydroxy-3-methylbut-2-enyl-diphosphate synthase: ispG.
Step 7: 1-Hydroxy-2-methyl-2-butenyl 4-diphosphate <=> Isopentenyl diphosphate. 1-Hydroxy-2-methyl-2-butenyl 4-diphosphate + 2 Reduced ferredoxin + 2 H+ <=> Isopentenyl diphosphate + 2 Oxidized ferredoxin + H2O (R05884, EC 1.17.7.4). Catalysed by 4-hydroxy-3-methylbut-2-en-1-yl diphosphate reductase: ispH (HH212_18895).
Step 8: Isopentenyl diphosphate <=> Dimethylallyl diphosphate. Reaction R01123.

## Reaction sequence 65 (genes listed for only part of it)
Step 1: Phenylacetic acid <=> Phenylacetyl-CoA. ATP + Phenylacetic acid + CoA <=> AMP + Diphosphate + Phenylacetyl-CoA (R02539, EC 6.2.1.30). Catalysed by phenylacetate-CoA ligase: paaF (HH212_11350).
Step 2: Phenylacetyl-CoA <=> 2-(1,2-Epoxy-1,2-dihydrophenyl)acetyl-CoA. Phenylacetyl-CoA + Oxygen + NADPH + H+ <=> 2-(1,2-Epoxy-1,2-dihydrophenyl)acetyl-CoA + H2O + NADP+ (R09838, EC 1.14.13.149). Catalysed by ring-1,2-phenylacetyl-CoA epoxidase subunit PaaA: paaA (HH212_11310); ring-1,2-phenylacetyl-CoA epoxidase subunit PaaB: paaB (HH212_11315); ring-1,2-phenylacetyl-CoA epoxidase subunit PaaC: paaC (HH212_11320); ring-1,2-phenylacetyl-CoA epoxidase subunit PaaD: paaJ (HH212_11325); ring-1,2-phenylacetyl-CoA epoxidase subunit PaaE: paaK (HH212_11330).
Step 3: 2-(1,2-Epoxy-1,2-dihydrophenyl)acetyl-CoA <=> 2-Oxepin-2(3H)-ylideneacetyl-CoA (R09837, EC 5.3.3.18). Catalysed by 2-(1,2-epoxy-1,2-dihydrophenyl)acetyl-CoA isomerase: HH212_11335.
Step 4: 2-Oxepin-2(3H)-ylideneacetyl-CoA <=> 3-Oxo-5,6-dehydrosuberyl-CoA semialdehyde. 2-Oxepin-2(3H)-ylideneacetyl-CoA + H2O <=> 3-Oxo-5,6-dehydrosuberyl-CoA semialdehyde (R09836, EC 3.3.2.12). Catalysed by oxepin-CoA hydrolase / 3-oxo-5,6-dehydrosuberyl-CoA semialdehyde dehydrogenase: paaZ (HH212_11365).
Step 5: 3-Oxo-5,6-dehydrosuberyl-CoA semialdehyde <=> 3-Oxo-5,6-dehydrosuberyl-CoA. 3-Oxo-5,6-dehydrosuberyl-CoA semialdehyde + NADP+ + H2O <=> 3-Oxo-5,6-dehydrosuberyl-CoA + NADPH + H+ (R09820, EC 1.2.1.91). Catalysed by oxepin-CoA hydrolase / 3-oxo-5,6-dehydrosuberyl-CoA semialdehyde dehydrogenase: paaZ.
Step 6: 3-Oxo-5,6-dehydrosuberyl-CoA <=> 5-Carboxy-2-pentenoyl-CoA. 3-Oxo-5,6-dehydrosuberyl-CoA + CoA <=> 5-Carboxy-2-pentenoyl-CoA + Acetyl-CoA (R09839, EC 2.3.1.223). Catalysed by 2-(1,2-epoxy-1,2-dihydrophenyl)acetyl-CoA isomerase: HH212_11335.
Step 7: 5-Carboxy-2-pentenoyl-CoA <=> (3S)-3-Hydroxyadipyl-CoA. Reaction R06942.
Step 8: (3S)-3-Hydroxyadipyl-CoA <=> 3-Oxoadipyl-CoA. (3S)-3-Hydroxyadipyl-CoA + NAD+ <=> 3-Oxoadipyl-CoA + NADH + H+ (R06941, EC 1.1.1.157). Catalysed by 3-hydroxybutyryl-CoA dehydrogenase: HH212_11340.
Step 9: 3-Oxoadipyl-CoA <=> Succinyl-CoA. Succinyl-CoA + Acetyl-CoA <=> CoA + 3-Oxoadipyl-CoA (R00829, EC 2.3.1.16). Catalysed by acetyl-CoA acyltransferase: HH212_05705.

## Reaction sequence 66 (genes listed for only part of it)
Step 1: UDP-N-acetyl-alpha-D-glucosamine <=> UDP-3-O-(3-hydroxytetradecanoyl)-N-acetylglucosamine. (3R)-3-Hydroxytetradecanoyl-[acyl-carrier protein] + UDP-N-acetyl-alpha-D-glucosamine <=> Acyl-carrier protein + UDP-3-O-(3-hydroxytetradecanoyl)-N-acetylglucosamine (R04567, EC 2.3.1.129). Catalysed by UDP-N-acetylglucosamine acyltransferase: lpxA (HH212_18460).
Step 2: UDP-3-O-(3-hydroxytetradecanoyl)-N-acetylglucosamine <=> UDP-3-O-(3-hydroxytetradecanoyl)-D-glucosamine. UDP-3-O-(3-hydroxytetradecanoyl)-N-acetylglucosamine + H2O <=> UDP-3-O-(3-hydroxytetradecanoyl)-D-glucosamine + Acetate (R04587, EC 3.5.1.108). Catalysed by UDP-3-O-[3-hydroxymyristoyl] N-acetylglucosamine deacetylase: HH212_03510.
Step 3: UDP-3-O-(3-hydroxytetradecanoyl)-D-glucosamine <=> UDP-2,3-bis(3-hydroxytetradecanoyl)glucosamine. UDP-3-O-(3-hydroxytetradecanoyl)-D-glucosamine + (3R)-3-Hydroxytetradecanoyl-[acyl-carrier protein] <=> UDP-2,3-bis(3-hydroxytetradecanoyl)glucosamine + Acyl-carrier protein (R04550, EC 2.3.1.191). Catalysed by UDP-3-O-[3-hydroxymyristoyl] glucosamine N-acyltransferase: lpxD (HH212_18450).
Step 4: UDP-2,3-bis(3-hydroxytetradecanoyl)glucosamine <=> Lipid X. UDP-2,3-bis(3-hydroxytetradecanoyl)glucosamine + H2O <=> UMP + Lipid X (R04549, EC 3.6.1.54). Catalysed by UDP-2,3-diacylglucosamine hydrolase: HH212_24895.
Step 5: UDP-2,3-bis(3-hydroxytetradecanoyl)glucosamine + Lipid X <=> Lipid A disaccharide. UDP-2,3-bis(3-hydroxytetradecanoyl)glucosamine + Lipid X <=> UDP + Lipid A disaccharide (R04606, EC 2.4.1.182). Catalysed by lipid-A-disaccharide synthase: lpxB (HH212_18465).
Step 6: Lipid A disaccharide <=> 2,3,2'3'-Tetrakis(3-hydroxytetradecanoyl)-D-glucosaminyl-1,6-beta-D-glucosamine 1,4'-bisphosphate. ATP + Lipid A disaccharide <=> ADP + 2,3,2'3'-Tetrakis(3-hydroxytetradecanoyl)-D-glucosaminyl-1,6-beta-D-glucosamine 1,4'-bisphosphate (R04657, EC 2.7.1.130). Catalysed by tetraacyldisaccharide 4'-kinase: HH212_01095.
Step 7: 2,3,2'3'-Tetrakis(3-hydroxytetradecanoyl)-D-glucosaminyl-1,6-beta-D-glucosamine 1,4'-bisphosphate <=> 3-Deoxy-D-manno-octulosonyl-lipid IV(A). Reaction R04658.
Step 8: 3-Deoxy-D-manno-octulosonyl-lipid IV(A) <=> KDO2-lipid IVA. Reaction R05074.
Step 9: KDO2-lipid IVA <=> Lauroyl-KDO2-lipid IV(A). Dodecanoyl-[acyl-carrier protein] + KDO2-lipid IVA <=> Lauroyl-KDO2-lipid IV(A) + Acyl-carrier protein (R05146, EC 2.3.1.241). Catalysed by Kdo2-lipid IVA lauroyltransferase/acyltransferase: HH212_06885, HH212_06890.
Step 10: Lauroyl-KDO2-lipid IV(A) <=> KDO2-lipid A. Reaction R05075.

## Reaction sequence 67 (genes listed for only part of it)
Step 1: Malonyl-[acyl-carrier protein] <=> Malonyl-[acp] methyl ester. S-Adenosyl-L-methionine + Malonyl-[acyl-carrier protein] <=> S-Adenosyl-L-homocysteine + Malonyl-[acp] methyl ester (R09543, EC 2.1.1.197). Catalysed by malonyl-CoA O-methyltransferase: HH212_03865.
Step 2: Malonyl-[acp] methyl ester <=> 3-Ketoglutaryl-[acp] methyl ester. Malonyl-[acp] methyl ester + Malonyl-[acyl-carrier protein] <=> 3-Ketoglutaryl-[acp] methyl ester + CO2 + Acyl-carrier protein (R10115, EC 2.3.1.179). Catalysed by 3-oxoacyl-[acyl-carrier-protein] synthase II: fabF.
Step 3: 3-Ketoglutaryl-[acp] methyl ester <=> 3-Hydroxyglutaryl-[acp] methyl ester. 3-Ketoglutaryl-[acp] methyl ester + NADPH + H+ <=> 3-Hydroxyglutaryl-[acp] methyl ester + NADP+ (R10116, EC 1.1.1.100). Catalysed by 3-oxoacyl-[acyl-carrier protein] reductase: fabG (HH212_16855), HH212_20235.
Step 4: 3-Hydroxyglutaryl-[acp] methyl ester <=> Enoylglutaryl-[acp] methyl ester. 3-Hydroxyglutaryl-[acp] methyl ester <=> Enoylglutaryl-[acp] methyl ester + H2O (R10117, EC 4.2.1.59). Catalysed by 3-hydroxyacyl-[acyl-carrier-protein] dehydratase: fabZ (HH212_18455).
Step 5: Enoylglutaryl-[acp] methyl ester <=> Glutaryl-[acp] methyl ester. Reaction R10118.
Step 6: Glutaryl-[acp] methyl ester <=> 3-Ketopimeloyl-[acp] methyl ester. Glutaryl-[acp] methyl ester + Malonyl-[acyl-carrier protein] <=> 3-Ketopimeloyl-[acp] methyl ester + CO2 + Acyl-carrier protein (R10119, EC 2.3.1.179). Catalysed by 3-oxoacyl-[acyl-carrier-protein] synthase II: fabF.
Step 7: 3-Ketopimeloyl-[acp] methyl ester <=> 3-Hydroxypimeloyl-[acp] methyl ester. 3-Ketopimeloyl-[acp] methyl ester + NADPH + H+ <=> 3-Hydroxypimeloyl-[acp] methyl ester + NADP+ (R10120, EC 1.1.1.100). Catalysed by 3-oxoacyl-[acyl-carrier protein] reductase: fabG, HH212_20235.
Step 8: 3-Hydroxypimeloyl-[acp] methyl ester <=> Enoylpimeloyl-[acp] methyl ester. 3-Hydroxypimeloyl-[acp] methyl ester <=> Enoylpimeloyl-[acp] methyl ester + H2O (R10121, EC 4.2.1.59). Catalysed by 3-hydroxyacyl-[acyl-carrier-protein] dehydratase: fabZ.
Step 9: Enoylpimeloyl-[acp] methyl ester <=> Pimeloyl-[acyl-carrier protein] methyl ester. Reaction R10122.
Step 10: Pimeloyl-[acyl-carrier protein] methyl ester <=> Pimeloyl-[acyl-carrier protein]. Reaction R09725.

## Reaction sequence 68 (genes listed for only part of it)
Step 1: Uroporphyrinogen III <=> Precorrin 2. Reaction R03194 (cobA), as in step 1 of reaction sequence 55.
Step 2: Precorrin 2 <=> Precorrin 3A. S-Adenosyl-L-methionine + Precorrin 2 <=> S-Adenosyl-L-homocysteine + Precorrin 3A + H+ (R03948, EC 2.1.1.130). Catalysed by precorrin-2/cobalt-factor-2 C20-methyltransferase: cobI.
Step 3: Precorrin 3A <=> Precorrin 3B. Reaction R05217.
Step 4: Precorrin 3B <=> Precorrin 4. S-Adenosyl-L-methionine + Precorrin 3B <=> S-Adenosyl-L-homocysteine + Precorrin 4 (R05180, EC 2.1.1.131). Catalysed by precorrin-3B C17-methyltransferase / cobalt-factor III methyltransferase: cobJ.
Step 5: Precorrin 4 <=> Precorrin 5. S-Adenosyl-L-methionine + Precorrin 4 <=> S-Adenosyl-L-homocysteine + Precorrin 5 (R05181, EC 2.1.1.133). Catalysed by precorrin-4/cobalt-precorrin-4 C11-methyltransferase: cobM.
Step 6: Precorrin 5 <=> Precorrin 6X. Reaction R05219.
Step 7: Precorrin 6X <=> Precorrin 6Y. Reaction R05150.
Step 8: Precorrin 6Y <=> Precorrin 8X. 2 S-Adenosyl-L-methionine + Precorrin 6Y <=> 2 S-Adenosyl-L-homocysteine + Precorrin 8X + CO2 (R05149, EC 2.1.1.132). Catalysed by precorrin-6B C5,15-methyltransferase / cobalt-precorrin-6B C5,C15-methyltransferase: cbiE.
Step 9: Precorrin 8X <=> Hydrogenobyrinate (R05177, EC 5.4.99.61). Catalysed by precorrin-8X/cobalt-precorrin-8 methylmutase: HH212_09240.
Step 10: Hydrogenobyrinate <=> Hydrogenobyrinate a,c diamide. Hydrogenobyrinate + 2 L-Glutamine + 2 ATP + 2 H2O <=> Hydrogenobyrinate a,c diamide + 2 Orthophosphate + 2 L-Glutamate + 2 ADP (R05224, EC 6.3.5.9). Catalysed by cobyrinic acid a,c-diamide synthase: HH212_04755.
Step 11: Hydrogenobyrinate a,c diamide <=> Cob(II)yrinate a,c diamide. Reaction R05227.

## Reaction sequence 69
Step 1: L-Glutamine <=> Carbamoyl phosphate. 2 ATP + L-Glutamine + HCO3- + H2O <=> 2 ADP + Orthophosphate + L-Glutamate + Carbamoyl phosphate (R00575, EC 6.3.5.5). Catalysed by carbamoyl-phosphate synthase large subunit: carB (HH212_25230); carbamoyl-phosphate synthase small subunit: carA (HH212_25235).
Step 2: Carbamoyl phosphate <=> N-Carbamoyl-L-aspartate. Carbamoyl phosphate + L-Aspartate <=> Orthophosphate + N-Carbamoyl-L-aspartate (R01397, EC 2.1.3.2). Catalysed by aspartate carbamoyltransferase catalytic subunit: HH212_11745.
Step 3: N-Carbamoyl-L-aspartate <=> (S)-Dihydroorotate. (S)-Dihydroorotate + H2O <=> N-Carbamoyl-L-aspartate (R01993, EC 3.5.2.3). Catalysed by dihydroorotase: pyrC (HH212_09840), HH212_11750.
Step 4: (S)-Dihydroorotate <=> Orotate. (S)-Dihydroorotate + Quinone <=> Orotate + Hydroquinone (R01868, EC 1.3.5.2). Catalysed by dihydroorotate dehydrogenase: HH212_13185.
Step 5: Orotate + 5-Phospho-alpha-D-ribose 1-diphosphate <=> Orotidine 5'-phosphate. Orotidine 5'-phosphate + Diphosphate <=> Orotate + 5-Phospho-alpha-D-ribose 1-diphosphate (R01870, EC 2.4.2.10). Catalysed by orotate phosphoribosyltransferase: pyrE (HH212_04520).
Step 6: Orotidine 5'-phosphate <=> UMP. Orotidine 5'-phosphate <=> UMP + CO2 (R00965, EC 4.1.1.23). Catalysed by orotidine-5'-phosphate decarboxylase: pyrF (HH212_01805).

## Reaction sequence 70 (genes listed for only part of it)
Step 1: Sulfur-carrier protein <=> Adenylyl-[sulfur-carrier protein]. Reaction R07459.
Step 2: Adenylyl-[sulfur-carrier protein] <=> Thiocarboxy-[sulfur-carrier protein]. Reaction R07461.
Step 3: New starting compound: L-Tyrosine <=> Iminoglycine. Reaction R10246.
Step 4: 1-Deoxy-D-xylulose 5-phosphate + Iminoglycine + Thiocarboxy-[sulfur-carrier protein] <=> 2-[(2R,5Z)-2-Carboxy-4-methylthiazol-5(2H)-ylidene]ethyl phosphate. 1-Deoxy-D-xylulose 5-phosphate + Iminoglycine + Thiocarboxy-[sulfur-carrier protein] <=> 2-[(2R,5Z)-2-Carboxy-4-methylthiazol-5(2H)-ylidene]ethyl phosphate + Sulfur-carrier protein + 2 H2O (R10247, EC 2.8.1.10). Catalysed by thiazole synthase: HH212_05955.
Step 5: 2-[(2R,5Z)-2-Carboxy-4-methylthiazol-5(2H)-ylidene]ethyl phosphate <=> 2-(2-Carboxy-4-methylthiazol-5-yl)ethyl phosphate. Reaction R09977.
Step 6: New starting compound: Aminoimidazole ribotide <=> 4-Amino-2-methyl-5-(phosphooxymethyl)pyrimidine. Aminoimidazole ribotide + S-Adenosyl-L-methionine <=> 4-Amino-2-methyl-5-(phosphooxymethyl)pyrimidine + 5'-Deoxyadenosine + L-Methionine + Formate + CO (R03472, EC 4.1.99.17). Catalysed by phosphomethylpyrimidine synthase: thiC (HH212_05945).
Step 7: 4-Amino-2-methyl-5-(phosphooxymethyl)pyrimidine <=> 4-Amino-5-hydroxymethyl-2-methylpyrimidine diphosphate. ATP + 4-Amino-2-methyl-5-(phosphooxymethyl)pyrimidine <=> ADP + 4-Amino-5-hydroxymethyl-2-methylpyrimidine diphosphate (R04509, EC 2.7.4.7). Catalysed by hydroxymethylpyrimidine/phosphomethylpyrimidine kinase: HH212_05960, HH212_11690.
Step 8: 4-Amino-5-hydroxymethyl-2-methylpyrimidine diphosphate + 2-(2-Carboxy-4-methylthiazol-5-yl)ethyl phosphate <=> Thiamin monophosphate. 4-Amino-5-hydroxymethyl-2-methylpyrimidine diphosphate + 2-(2-Carboxy-4-methylthiazol-5-yl)ethyl phosphate <=> Thiamin monophosphate + Diphosphate + CO2 (R10712, EC 2.5.1.3). Catalysed by thiamine-phosphate pyrophosphorylase: HH212_05965.
Step 9: Thiamin monophosphate <=> Thiamin diphosphate. ATP + Thiamin monophosphate <=> ADP + Thiamin diphosphate (R00617, EC 2.7.4.16). Catalysed by thiamine-monophosphate kinase: thiL (HH212_10885).

## Reaction sequence 71 (genes listed for only part of it)
Step 1: L-Tryptophan <=> L-Formylkynurenine. L-Tryptophan + Oxygen <=> L-Formylkynurenine (R00678, EC 1.13.11.11). Catalysed by tryptophan 2,3-dioxygenase: kynA (HH212_16495).
Step 2: L-Formylkynurenine <=> L-Kynurenine. Reaction R01959.
Step 3: L-Kynurenine <=> 3-Hydroxy-L-kynurenine. Reaction R01960.
Step 4: 3-Hydroxy-L-kynurenine <=> 3-Hydroxyanthranilate. 3-Hydroxy-L-kynurenine + H2O <=> 3-Hydroxyanthranilate + L-Alanine (R02668, EC 3.7.1.3). Catalysed by kynureninase: kynU (HH212_16500).
Step 5: 3-Hydroxyanthranilate <=> 2-Amino-3-carboxymuconate semialdehyde. Reaction R02665.
Step 6: 2-Amino-3-carboxymuconate semialdehyde <=> Quinolinate. Quinolinate + H2O <=> 2-Amino-3-carboxymuconate semialdehyde (R04293). Non-enzymatic.
Step 7: Quinolinate <=> Nicotinate D-ribonucleotide. Reaction R03348 (HH212_21585), as in step 3 of reaction sequence 25.
Step 8: Nicotinate D-ribonucleotide <=> Deamino-NAD+. Reaction R03005 (HH212_12420), as in step 4 of reaction sequence 25.
Step 9: Deamino-NAD+ <=> NAD+. Reaction R00257 (HH212_25620), as in step 5 of reaction sequence 25.

## Reaction sequence 72 (genes listed for only part of it)
Step 1: L-Glutamate <=> N-Acetyl-L-glutamate. Acetyl-CoA + L-Glutamate <=> CoA + N-Acetyl-L-glutamate (R00259, EC 2.3.1.1). Catalysed by glutamate N-acetyltransferase / amino-acid N-acetyltransferase: argJ (HH212_03485); amino-acid N-acetyltransferase: argA (HH212_14130); N-acetylglutamate synthase: HH212_19880.
Step 2: N-Acetyl-L-glutamate <=> N-Acetyl-L-glutamate 5-phosphate. ATP + N-Acetyl-L-glutamate <=> ADP + N-Acetyl-L-glutamate 5-phosphate (R02649, EC 2.7.2.8). Catalysed by acetylglutamate kinase: argB (HH212_07920).
Step 3: N-Acetyl-L-glutamate 5-phosphate <=> N-Acetyl-L-glutamate 5-semialdehyde. N-Acetyl-L-glutamate 5-semialdehyde + Orthophosphate + NADP+ <=> N-Acetyl-L-glutamate 5-phosphate + NADPH + H+ (R03443, EC 1.2.1.38). Catalysed by N-acetyl-gamma-glutamyl-phosphate reductase: HH212_04230.
Step 4: N-Acetyl-L-glutamate 5-semialdehyde <=> N-Acetylornithine. Reaction R02283.
Step 5: N-Acetylornithine <=> L-Ornithine. N-Acetylornithine + L-Glutamate <=> L-Ornithine + N-Acetyl-L-glutamate (R02282, EC 2.3.1.35). Catalysed by glutamate N-acetyltransferase / amino-acid N-acetyltransferase: argJ.

## Reaction sequence 73 (genes listed for only part of it)
Step 1: Sedoheptulose 7-phosphate <=> D-glycero-beta-D-manno-Heptose 7-phosphate (R05645, EC 5.3.1.28). Catalysed by D-sedoheptulose 7-phosphate isomerase: HH212_08495.
Step 2: D-glycero-beta-D-manno-Heptose 7-phosphate <=> D-glycero-beta-D-manno-Heptose 1,7-bisphosphate. ATP + D-glycero-beta-D-manno-Heptose 7-phosphate <=> ADP + D-glycero-beta-D-manno-Heptose 1,7-bisphosphate (R05646, EC 2.7.1.167). Catalysed by D-glycero-beta-D-manno-heptose-7-phosphate kinase: rfaE1 (HH212_01245).
Step 3: D-glycero-beta-D-manno-Heptose 1,7-bisphosphate <=> D-glycero-beta-D-manno-Heptose 1-phosphate. D-glycero-beta-D-manno-Heptose 1,7-bisphosphate + H2O <=> D-glycero-beta-D-manno-Heptose 1-phosphate + Orthophosphate (R05647, EC 3.1.3.82). Catalysed by D-glycero-D-manno-heptose 1,7-bisphosphate phosphatase: gmhB (HH212_11805), HH212_15140.
Step 4: D-glycero-beta-D-manno-Heptose 1-phosphate <=> ADP-D-glycero-beta-D-manno-heptose. ATP + D-glycero-beta-D-manno-Heptose 1-phosphate <=> Diphosphate + ADP-D-glycero-beta-D-manno-heptose (R05644, EC 2.7.7.70). Catalysed by D-glycero-beta-D-manno-heptose 1-phosphate adenylyltransferase: HH212_03885.
Step 5: ADP-D-glycero-beta-D-manno-heptose <=> ADP-L-glycero-beta-D-manno-heptose. Reaction R05176.

## Reaction sequence 74 (genes listed for only part of it)
Step 1: D-Erythrose 4-phosphate <=> 4-Phospho-D-erythronate. Reaction R01825.
Step 2: 4-Phospho-D-erythronate <=> 2-Oxo-3-hydroxy-4-phosphobutanoate. Reaction R04210.
Step 3: 2-Oxo-3-hydroxy-4-phosphobutanoate <=> O-Phospho-4-hydroxy-L-threonine. O-Phospho-4-hydroxy-L-threonine + 2-Oxoglutarate <=> 2-Oxo-3-hydroxy-4-phosphobutanoate + L-Glutamate (R05085, EC 2.6.1.52). Catalysed by phosphoserine aminotransferase: serC.
Step 4: O-Phospho-4-hydroxy-L-threonine <=> 2-Amino-3-oxo-4-phosphonooxybutyrate. O-Phospho-4-hydroxy-L-threonine + NAD+ <=> 2-Amino-3-oxo-4-phosphonooxybutyrate + NADH + H+ (R05681, EC 1.1.1.262). Catalysed by 4-hydroxythreonine-4-phosphate dehydrogenase: pdxA (HH212_10260).
Step 5: 2-Amino-3-oxo-4-phosphonooxybutyrate <=> 3-Amino-2-oxopropyl phosphate. 2-Amino-3-oxo-4-phosphonooxybutyrate <=> 3-Amino-2-oxopropyl phosphate + CO2 (R07406, EC 1.1.1.262). Catalysed by 4-hydroxythreonine-4-phosphate dehydrogenase: pdxA.
Step 6: 3-Amino-2-oxopropyl phosphate <=> Pyridoxine phosphate. 3-Amino-2-oxopropyl phosphate + 1-Deoxy-D-xylulose 5-phosphate <=> Pyridoxine phosphate + Orthophosphate + 2 H2O (R05838, EC 2.6.99.2). Catalysed by pyridoxine 5-phosphate synthase: pdxJ (HH212_16925).
Step 7: Pyridoxine phosphate <=> Pyridoxal phosphate. Reaction R00278.

## Reaction sequence 75 (genes listed for only part of it)
Step 1: D-Galactonate <=> 2-Dehydro-3-deoxy-D-galactonate. D-Galactonate <=> 2-Dehydro-3-deoxy-D-galactonate + H2O (R03033, EC 4.2.1.6). Catalysed by galactonate dehydratase: dgoD (HH212_10015).
Step 2: 2-Dehydro-3-deoxy-D-galactonate <=> 2-Dehydro-3-deoxy-6-phospho-D-galactonate. Reaction R03387.
Step 3: 2-Dehydro-3-deoxy-6-phospho-D-galactonate <=> D-Glyceraldehyde 3-phosphate. 2-Dehydro-3-deoxy-6-phospho-D-galactonate <=> Pyruvate + D-Glyceraldehyde 3-phosphate (R01064, EC 4.1.2.21). Catalysed by 2-dehydro-3-deoxyphosphogalactonate aldolase: HH212_10005.
Step 4: D-Glyceraldehyde 3-phosphate <=> 3-Phospho-D-glyceroyl phosphate. Reaction R01061 (gap), as in step 5 of reaction sequence 7.
Step 5: 3-Phospho-D-glyceroyl phosphate <=> 3-Phospho-D-glycerate. Reaction R01512 (HH212_10755), as in step 4 of reaction sequence 7.

## Reaction sequence 76 (genes listed for only part of it)
Step 1: L-Arginine <=> N2-Succinyl-L-arginine. Succinyl-CoA + L-Arginine <=> CoA + N2-Succinyl-L-arginine (R00832, EC 2.3.1.109). Catalysed by arginine N-succinyltransferase: HH212_09975, astA (HH212_09980).
Step 2: N2-Succinyl-L-arginine <=> N2-Succinyl-L-ornithine. N2-Succinyl-L-arginine + 2 H2O <=> N2-Succinyl-L-ornithine + CO2 + 2 Ammonia (R04189, EC 3.5.3.23). Catalysed by succinylarginine dihydrolase: astB (HH212_09990).
Step 3: N2-Succinyl-L-ornithine <=> N-Succinyl-L-glutamate 5-semialdehyde. N2-Succinyl-L-ornithine + 2-Oxoglutarate <=> N-Succinyl-L-glutamate 5-semialdehyde + L-Glutamate (R04217, EC 2.6.1.81). Catalysed by succinylornithine aminotransferase: HH212_09970.
Step 4: N-Succinyl-L-glutamate 5-semialdehyde <=> N-Succinyl-L-glutamate. N-Succinyl-L-glutamate 5-semialdehyde + NAD+ + H2O <=> N-Succinyl-L-glutamate + NADH + H+ (R05049, EC 1.2.1.71). Catalysed by succinylglutamic semialdehyde dehydrogenase: astD (HH212_09985).
Step 5: N-Succinyl-L-glutamate <=> L-Glutamate. Reaction R00411.

## Reaction sequence 77 (genes listed for only part of it)
Step 1: UDP-N-acetyl-alpha-D-glucosamine <=> UDP-N-acetyl-2-amino-2-deoxy-D-glucuronate. UDP-N-acetyl-alpha-D-glucosamine + 2 NAD+ + H2O <=> UDP-N-acetyl-2-amino-2-deoxy-D-glucuronate + 2 NADH + 2 H+ (R00421, EC 1.1.1.136). Catalysed by UDP-N-acetyl-D-glucosamine dehydrogenase: HH212_25105.
Step 2: UDP-N-acetyl-2-amino-2-deoxy-D-glucuronate <=> UDP-2-acetamido-2-deoxy-alpha-D-ribo-hex-3-uluronate. UDP-N-acetyl-2-amino-2-deoxy-D-glucuronate + NAD+ <=> UDP-2-acetamido-2-deoxy-alpha-D-ribo-hex-3-uluronate + NADH + H+ (R10140, EC 1.1.1.335). Catalysed by UDP-N-acetyl-2-amino-2-deoxyglucuronate dehydrogenase: HH212_25110.
Step 3: UDP-2-acetamido-2-deoxy-alpha-D-ribo-hex-3-uluronate <=> UDP-2-acetamido-3-amino-2,3-dideoxy-alpha-D-glucuronate. UDP-2-acetamido-2-deoxy-alpha-D-ribo-hex-3-uluronate + L-Glutamate <=> UDP-2-acetamido-3-amino-2,3-dideoxy-alpha-D-glucuronate + 2-Oxoglutarate (R10141, EC 2.6.1.98). Catalysed by UDP-2-acetamido-2-deoxy-ribo-hexuluronate aminotransferase: HH212_25120.
Step 4: UDP-2-acetamido-3-amino-2,3-dideoxy-alpha-D-glucuronate <=> UDP-2,3-diacetamido-2,3-dideoxy-alpha-D-glucuronate. Acetyl-CoA + UDP-2-acetamido-3-amino-2,3-dideoxy-alpha-D-glucuronate <=> CoA + UDP-2,3-diacetamido-2,3-dideoxy-alpha-D-glucuronate (R10100, EC 2.3.1.201). Catalysed by UDP-2-acetamido-3-amino-2,3-dideoxy-glucuronate N-acetyltransferase: HH212_25115.
Step 5: UDP-2,3-diacetamido-2,3-dideoxy-alpha-D-glucuronate <=> UDP-2,3-diacetamido-2,3-dideoxy-alpha-D-mannuronate. Reaction R09600.

## Reaction sequence 78 (genes listed for only part of it)
Step 1: L-Methionine <=> S-Adenosyl-L-methionine. Orthophosphate + Diphosphate + S-Adenosyl-L-methionine <=> ATP + L-Methionine + H2O (R00177, EC 2.5.1.6). Catalysed by S-adenosylmethionine synthetase: HH212_06880.
Step 2: S-Adenosyl-L-methionine <=> S-Adenosyl-L-homocysteine. Reaction R04858.
Step 3: S-Adenosyl-L-homocysteine <=> L-Homocysteine. S-Adenosyl-L-homocysteine + H2O <=> Adenosine + L-Homocysteine (R00192, EC 3.13.2.1). Catalysed by adenosylhomocysteinase: HH212_06875.
Step 4: L-Serine + L-Homocysteine <=> L-Cystathionine. Reaction R01290 (HH212_00740), as in step 1 of reaction sequence 51.

## Reaction sequence 79 (genes listed for only part of it)
Step 1: L-Arginine <=> Agmatine. L-Arginine <=> Agmatine + CO2 (R00566, EC 4.1.1.19). Catalysed by arginine decarboxylase: HH212_23170.
Step 2: Agmatine <=> Putrescine. Reaction R01157.
Step 3: New starting compound: S-Adenosyl-L-methionine <=> S-Adenosylmethioninamine. S-Adenosyl-L-methionine + H+ <=> S-Adenosylmethioninamine + CO2 (R00178, EC 4.1.1.50). Catalysed by S-adenosylmethionine decarboxylase: speD (HH212_20730).
Step 4: S-Adenosylmethioninamine + Putrescine <=> Spermidine. S-Adenosylmethioninamine + Putrescine <=> 5'-Methylthioadenosine + Spermidine (R01920, EC 2.5.1.16). Catalysed by spermidine synthase: HH212_20705, HH212_25435.

## Reaction sequence 80
Step 1: Tetrahydrofolate <=> 5,10-Methylenetetrahydrofolate. Reaction R00945 (HH212_00355), as in step 6 of reaction sequence 62.
Step 2: 5,10-Methylenetetrahydrofolate <=> 5,10-Methenyltetrahydrofolate. 5,10-Methylenetetrahydrofolate + NADP+ <=> 5,10-Methenyltetrahydrofolate + NADPH (R01220, EC 1.5.1.5). Catalysed by methylenetetrahydrofolate dehydrogenase (NADP+) / methenyltetrahydrofolate cyclohydrolase: folD (HH212_12875).
Step 3: 5,10-Methenyltetrahydrofolate <=> 10-Formyltetrahydrofolate. 5,10-Methenyltetrahydrofolate + H2O <=> 10-Formyltetrahydrofolate + H+ (R01655, EC 3.5.4.9). Catalysed by methylenetetrahydrofolate dehydrogenase (NADP+) / methenyltetrahydrofolate cyclohydrolase: folD.

The pathway described above: Metabolic pathways - Massilia forsythiae
KEGG pathway mfy01100
